Thermotoga maritima MSB8 SEED model (ModelSEED/ProjectNotebooks): L-rhamnose utilization
Organism: Thermotoga maritima MSB8
3 reactions and 3 genes.

reaction | equation | compartment | EC | gene rule | PMID
rxn01761: L-Rhamnose ketol-isomerase | L-Rhamnose <=> L-Rhamnulose | cytosol | 5.3.1.14 | peg.1061 | -
rxn02161: ATP:L-rhamnulose 1-phosphotransferase | ATP + L-Rhamnulose <=> ADP + L-Rhamnulose 1-phosphate | cytosol | 2.7.1.5 | peg.1063 | -
rxn01621: L-Rhamnulose-1-phosphate lactaldehyde-lyase | L-Rhamnulose 1-phosphate <=> Glycerone-phosphate + L-Lactaldehyde | cytosol | 4.1.2.19 | peg.1062 | -